Propanoate metabolism in Streptococcus dysgalactiae subsp. equisimilis
Subsystem of 119602.564 (emmamglass/Bacterial_Pathogens_GENRE_Database), a genome-scale metabolic model of Streptococcus dysgalactiae subsp. equisimilis. It holds 5 reactions and 8 genes.
The model file names no subsystems; reactions are grouped by the subsystem or pathway that their identifiers have in BiGG, VMH, KEGG or MetaCyc, so a group may be only a fragment of its pathway.
Identifiers like sdg:SDE12394_08510 are KEGG genes, often of other species, which seem to stand in for this genome's matching genes.

reaction | equation | compartment | EC | gene rule | PMID
Acetoacetyl-CoA:acetate CoA-transferase | Acetate + Acetoacetyl-CoA <=> Acetyl-CoA + Acetoacetate | cytosol | 2.8.3.-, 2.8.3.8 | sdg:SDE12394_08510 or sdg:SDE12394_08515 | -
ATP:propanoate phosphotransferase | Propionate + ATP <=> ADP + Propionyl phosphate | cytosol | 2.7.2.1, 2.7.2.15 | sdg:SDE12394_00545 or achr:C2U31_11105 | -
PTAALT-RXN | Phosphate + Propionyl-CoA <=> Propionyl phosphate + CoA | cytosol | 2.3.1.-, 2.3.1.222, 2.3.1.8 | sdg:SDE12394_05020 | -
2-Hydroxybutyrate:NAD+ oxidoreductase | 2-Hydroxybutyrate + NAD <=> NADH + H+ + 2-Oxobutyrate | cytosol | 1.1.1.27 | sds:SDEG_0911 | -
2-Oxobutanoate formate lyase | 2-Oxobutyrate + CoA <=> Propionyl-CoA + Formate | cytosol | 2.3.1.-, 2.3.1.54 | sda:GGS_0175 or sds:SDEG_1897 | -

Genes: sdg:SDE12394_08510, sdg:SDE12394_08515, sda:GGS_0175, sds:SDEG_1897, sdg:SDE12394_05020, sdg:SDE12394_00545, achr:C2U31_11105, sds:SDEG_0911